One subsystem of BP (cumbof/muODE), a genome-scale metabolic model of an organism or community that the file does not name: 32 reactions and 6 genes.

- H+ + NADH + But-2-enoyl-[acyl-carrier protein] => NAD + Butyryl-ACP in the cytosol. Butyryl-[acyl-carrier protein]:malonyl-CoA C-acyltransferase(decarboxylating, oxoacyl- and enoyl-reducing) (EC 2.3.1.85, 2.3.1.86), encoded by ABXX02000001_1_355 or ABXX02000003_1_138 or ABXX02000003_1_200 or ABXX02000003_1_322 or ABXX02000005_1_97.
- H+ + Butyryl-ACP + Malonyl-acyl-carrierprotein- => CO2 + 3-Oxohexanoyl-[acp] + ACP in the cytosol. butyryl-[acyl-carrier protein]:malonyl-[acyl-carrier-protein] C-acyltransferase (decarboxylating) (EC 2.3.1.85, 2.3.1.86), encoded by ABXX02000003_1_138 or ABXX02000003_1_200 or ABXX02000003_1_322 or ABXX02000005_1_97.
- NADP + D-3-Hydroxyhexanoyl-[acp] <=> H+ + NADPH + 3-Oxohexanoyl-[acp] in the cytosol. (3R)-3-Hydroxyhexanoyl-[acyl-carrier-protein]:NADP+ oxidoreductase (EC 2.3.1.85, 2.3.1.86), encoded by ABXX02000001_1_355 or ABXX02000003_1_138 or ABXX02000003_1_200 or ABXX02000003_1_322 or ABXX02000005_1_97.
- H+ + NADH + (2E)-Dodecenoyl-[acp] => NAD + Dodecanoyl-ACP in the cytosol. Dodecanoyl-[acyl-carrier protein]:malonyl-CoA C-acyltransferase(decarboxylating, oxoacyl- and enoyl-reducing) (EC 2.3.1.85, 2.3.1.86), encoded by ABXX02000001_1_355 or ABXX02000003_1_138 or ABXX02000003_1_200 or ABXX02000003_1_322 or ABXX02000005_1_97.
- H+ + Dodecanoyl-ACP + Malonyl-acyl-carrierprotein- => CO2 + 3-oxotetradecanoyl-acp + ACP in the cytosol. dodecanoyl-[acyl-carrier-protein]:malonyl-[acyl-carrier-protein] C-acyltransferase (decarboxylating) (EC 2.3.1.85, 2.3.1.86), encoded by ABXX02000003_1_138 or ABXX02000003_1_200 or ABXX02000003_1_322 or ABXX02000005_1_97.
- NADP + HMA <=> H+ + NADPH + 3-oxotetradecanoyl-acp in the cytosol. (3R)-3-Hydroxytetradecanoyl-[acyl-carrier-protein]:NADP+ oxidoreductase (EC 2.3.1.85, 2.3.1.86), encoded by ABXX02000001_1_355 or ABXX02000003_1_138 or ABXX02000003_1_200 or ABXX02000003_1_322 or ABXX02000005_1_97.
- H2O + Dodecanoyl-ACP => H+ + ACP + ddca in the cytosol. Dodecanoyl-[acyl-carrier-protein] hydrolase (EC 3.1.2.21), encoded by ABXX02000002_1_415.
- D-3-Hydroxyhexanoyl-[acp] <=> H2O + (2E)-Hexenoyl-[acp] in the cytosol. (3R)-3-Hydroxybutanoyl-[acyl-carrier-protein] hydro-lyase (EC 2.3.1.85, 2.3.1.86), encoded by ABXX02000001_1_355 or ABXX02000003_1_138 or ABXX02000003_1_200 or ABXX02000003_1_322 or ABXX02000005_1_97.
- H+ + NADH + (2E)-Hexenoyl-[acp] => NAD + Hexanoyl-ACP in the cytosol. Hexanoyl-[acyl-carrier protein]:malonyl-CoA C-acyltransferase(decarboxylating, oxoacyl- and enoyl-reducing) (EC 2.3.1.85, 2.3.1.86), encoded by ABXX02000001_1_355 or ABXX02000003_1_138 or ABXX02000003_1_200 or ABXX02000003_1_322 or ABXX02000005_1_97.
- H+ + Hexanoyl-ACP + Malonyl-acyl-carrierprotein- => CO2 + 3-oxooctanoyl-acp + ACP in the cytosol. hexanoyl-[acyl-carrier protein]:malonyl-[acyl-carrier-protein] C-acyltransferase (decarboxylating) (EC 2.3.1.85, 2.3.1.86), encoded by ABXX02000003_1_138 or ABXX02000003_1_200 or ABXX02000003_1_322 or ABXX02000005_1_97.
- NADP + (R)-3-Hydroxyoctanoyl-[acyl-carrier protein] <=> H+ + NADPH + 3-oxooctanoyl-acp in the cytosol. (3R)-3-Hydroxyoctanoyl-[acyl-carrier-protein]:NADP+ oxidoreductase (EC 2.3.1.85, 2.3.1.86), encoded by ABXX02000001_1_355 or ABXX02000003_1_138 or ABXX02000003_1_200 or ABXX02000003_1_322 or ABXX02000005_1_97.
- R-3-hydroxypalmitoyl-acyl-carrierprotein- <=> H2O + (2E)-Hexadecenoyl-[acp] in the cytosol. (3R)-3-Hydroxypalmitoyl-[acyl-carrier-protein] hydro-lyase (EC 2.3.1.85, 2.3.1.86), encoded by ABXX02000001_1_355 or ABXX02000003_1_138 or ABXX02000003_1_200 or ABXX02000003_1_322 or ABXX02000005_1_97.
- H+ + NADH + (2E)-Hexadecenoyl-[acp] => NAD + hexadecanoyl-acp in the cytosol. Hexadecanoyl-[acyl-carrier protein]:malonyl-CoA C-acyltransferase(decarboxylating, oxoacyl- and enoyl-reducing) (EC 2.3.1.85, 2.3.1.86), encoded by ABXX02000001_1_355 or ABXX02000003_1_138 or ABXX02000003_1_200 or ABXX02000003_1_322 or ABXX02000005_1_97.
- (R)-3-Hydroxyoctanoyl-[acyl-carrier protein] => H2O + (2E)-Octenoyl-[acp] in the cytosol. (3R)-3-Hydroxybutanoyl-[acyl-carrier-protein] hydro-lyase (EC 2.3.1.85, 2.3.1.86), encoded by ABXX02000001_1_355 or ABXX02000003_1_138 or ABXX02000003_1_200 or ABXX02000003_1_322 or ABXX02000005_1_97.
- H+ + NADH + (2E)-Octenoyl-[acp] => NAD + Octanoyl-ACP in the cytosol. Octanoyl-[acyl-carrier protein]:malonyl-CoA C-acyltransferase(decarboxylating, oxoacyl- and enoyl-reducing) (EC 2.3.1.85, 2.3.1.86), encoded by ABXX02000001_1_355 or ABXX02000003_1_138 or ABXX02000003_1_200 or ABXX02000003_1_322 or ABXX02000005_1_97.
- H+ + Octanoyl-ACP + Malonyl-acyl-carrierprotein- => CO2 + 3-oxodecanoyl-acp + ACP in the cytosol. Octanoyl-[acyl-carrier protein]:malonyl-[acyl-carrier-protein] C-acyltransferase (decarboxylating) (EC 2.3.1.85, 2.3.1.86), encoded by ABXX02000003_1_138 or ABXX02000003_1_200 or ABXX02000003_1_322 or ABXX02000005_1_97.
- H+ + NADPH + 3-oxodecanoyl-acp => NADP + (R)-3-Hydroxydecanoyl-[acyl-carrier protein] in the cytosol. (3R)-3-Hydroxydecanoyl-[acyl-carrier-protein]:NADP+ oxidoreductase (EC 2.3.1.85, 2.3.1.86), encoded by ABXX02000001_1_355 or ABXX02000003_1_138 or ABXX02000003_1_200 or ABXX02000003_1_322 or ABXX02000005_1_97.
- (R)-3-Hydroxydecanoyl-[acyl-carrier protein] <=> H2O + (2E)-Decenoyl-[acp] in the cytosol. (3R)-3-Hydroxybutanoyl-[acyl-carrier-protein] hydro-lyase (EC 2.3.1.85, 2.3.1.86), encoded by ABXX02000001_1_355 or ABXX02000003_1_138 or ABXX02000003_1_200 or ABXX02000003_1_322 or ABXX02000005_1_97.
- H+ + NADH + (2E)-Decenoyl-[acp] => NAD + Decanoyl-ACP in the cytosol. Decanoyl-[acyl-carrier protein]:malonyl-CoA C-acyltransferase(decarboxylating, oxoacyl- and enoyl-reducing) (EC 2.3.1.85, 2.3.1.86), encoded by ABXX02000001_1_355 or ABXX02000003_1_138 or ABXX02000003_1_200 or ABXX02000003_1_322 or ABXX02000005_1_97.
- H+ + Decanoyl-ACP + Malonyl-acyl-carrierprotein- => CO2 + 3-oxododecanoyl-acp + ACP in the cytosol. Decanoyl-[acyl-carrier protein]:malonyl-[acyl-carrier-protein] C-acyltransferase (decarboxylating) (EC 2.3.1.85, 2.3.1.86), encoded by ABXX02000003_1_138 or ABXX02000003_1_200 or ABXX02000003_1_322 or ABXX02000005_1_97.
- NADP + D-3-Hydroxydodecanoyl-[acp] <=> H+ + NADPH + 3-oxododecanoyl-acp in the cytosol. (3R)-3-Hydroxydodecanoyl-[acyl-carrier-protein]:NADP+ oxidoreductase (EC 2.3.1.85, 2.3.1.86), encoded by ABXX02000001_1_355 or ABXX02000003_1_138 or ABXX02000003_1_200 or ABXX02000003_1_322 or ABXX02000005_1_97.
- H2O + Decanoyl-ACP => H+ + ACP + Decanoate in the cytosol. fatty-acyl-ACP hydrolase (EC 3.1.2.14), no gene assigned.
- H2O + Octanoyl-ACP => H+ + ACP + octanoate in the cytosol. fatty-acyl-ACP hydrolase (EC 3.1.2.14), no gene assigned.
- HMA <=> H2O + (2E)-Tetradecenoyl-[acp] in the cytosol. (3R)-3-Hydroxypalmitoyl-[acyl-carrier-protein] hydro-lyase (EC 2.3.1.85, 2.3.1.86), encoded by ABXX02000001_1_355 or ABXX02000003_1_138 or ABXX02000003_1_200 or ABXX02000003_1_322 or ABXX02000005_1_97.
- H+ + NADH + (2E)-Tetradecenoyl-[acp] => NAD + Myristoyl-ACP in the cytosol. Tetradecanoyl-[acyl-carrier protein]:malonyl-CoA C-acyltransferase(decarboxylating, oxoacyl- and enoyl-reducing) (EC 2.3.1.85, 2.3.1.86), encoded by ABXX02000001_1_355 or ABXX02000003_1_138 or ABXX02000003_1_200 or ABXX02000003_1_322 or ABXX02000005_1_97.
- H+ + Myristoyl-ACP + Malonyl-acyl-carrierprotein- => CO2 + 3-oxohexadecanoyl-acp + ACP in the cytosol. Tetradecanoyl-[acyl-carrier protein]:malonyl-[acyl-carrier-protein] C-acyltransferase (decarboxylating) (EC 2.3.1.85, 2.3.1.86), encoded by ABXX02000003_1_138 or ABXX02000003_1_200 or ABXX02000003_1_322 or ABXX02000005_1_97.
- NADP + R-3-hydroxypalmitoyl-acyl-carrierprotein- <=> H+ + NADPH + 3-oxohexadecanoyl-acp in the cytosol. (3R)-3-Hydroxypalmitoyl-[acyl-carrier-protein]:NADP+ oxidoreductase (EC 2.3.1.85, 2.3.1.86), encoded by ABXX02000001_1_355 or ABXX02000003_1_138 or ABXX02000003_1_200 or ABXX02000003_1_322 or ABXX02000005_1_97.
- H2O + Myristoyl-ACP => H+ + ACP + Myristic acid in the cytosol. fatty-acyl-ACP hydrolase (EC 3.1.2.14), no gene assigned.
- NADP + (R)-3-Hydroxybutanoyl-[acyl-carrier protein] <=> H+ + NADPH + Acetoacetyl-ACP in the cytosol. (3R)-3-Hydroxybutanoyl-[acyl-carrier protein]:NADP+ oxidoreductase (EC 2.3.1.85, 2.3.1.86), encoded by ABXX02000001_1_355 or ABXX02000003_1_138 or ABXX02000003_1_200 or ABXX02000003_1_322 or ABXX02000005_1_97.
- H+ + Malonyl-acyl-carrierprotein- + Acetyl-ACP => CO2 + Acetoacetyl-ACP + ACP in the cytosol. Acyl-[acyl-carrier-protein]:malonyl-[acyl-carrier-protein] C-acyltransferase (decarboxylating) (EC 2.3.1.85, 2.3.1.86), encoded by ABXX02000003_1_138 or ABXX02000003_1_200 or ABXX02000003_1_322 or ABXX02000005_1_97.
- H2O + Octadecanoyl-ACP => H+ + ACP + ocdca in the cytosol. fatty-acyl-ACP hydrolase (EC 3.1.2.14), no gene assigned.
- H2O + Stearoyl-[acyl-carrier protein] => H+ + ACP + ocdca in the cytosol. RXN-9548 (EC 3.1.2.14), no gene assigned.

Subsystem: cis-vaccenate biosynthesis